Staphylococcus aureus subsp. aureus JH9 SEED model (ModelSEED/ProjectNotebooks): Reactions with no subsystem (part 2 of 4)
Organism: Staphylococcus aureus subsp. aureus JH9
576 reactions and 343 genes.

123. 2-methylbutanoyl-CoA:[acyl-carrier-protein] transferase (rxn05358), EC 2.3.1.0
   2-Methylbutyryl-CoA + ACP <=> CoA + 2-methylbutyryl-ACP  (cytosol)
   Genes: peg.965

124. 4-methyl-3-oxo-hexanoyl-ACP:malonyl-[acyl-carrier-protein] C-acyltransferase (decarboxylating) (rxn05359), EC 2.3.1.0
   H+ + Malonyl-acyl-carrierprotein- + 2-methylbutyryl-ACP => CO2 + ACP + 4-methyl-3-oxo-hexanoyl-ACP  (cytosol)
   Genes: peg.85 and peg.81

125. tetradecanoyl-ACP:[acyl-carrier-protein] transferase (rxn05457), EC 2.3.1.1
   CoA + Myristoyl-ACP <=> Myristoyl-CoA + ACP  (cytosol)
   Genes: peg.965

126. 14-methyl-hexa-decanoyl-ACP:[acyl-carrier-protein] transferase (rxn05452), EC 2.3.1.0
   CoA + 14-methyl-hexa-decanoyl-ACP <=> fa12coa + ACP  (cytosol)
   Genes: peg.965

127. 15-methyl-hexa-decanoyl-ACP:[acyl-carrier-protein] transferase (rxn05454), EC 2.3.1.0
   CoA + 15-methyl-hexa-decanoyl-ACP <=> fa11coa + ACP  (cytosol)
   Genes: peg.965

128. isoheptadecanoyl-1-acylglycerol-3-phosphate O-acyltransferase (rxn10214), EC 2.3.1.51
   fa11coa + 1-isoheptadecanoyl-sn-glycerol 3-phosphate => CoA + 1,2-diisoheptadecanoyl-sn-glycerol 3-phosphate  (cytosol)
   Genes: peg.1619

129. isoheptadecanoyl-Diacylglycerol kinase (rxn10253), EC 2.7.1.107
   ATP + 1,2-Diisoheptadecanoyl-sn-glycerol <=> ADP + 1,2-diisoheptadecanoyl-sn-glycerol 3-phosphate  (cytosol)
   Genes: peg.290

130. isoheptadecanoyl-phosphatidate cytidylyltransferase (rxn10220), EC 2.7.7.41
   CTP + 1,2-diisoheptadecanoyl-sn-glycerol 3-phosphate <=> PPi + CDP-1,2-diisoheptadecanoylglycerol  (cytosol)
   Genes: peg.2256

131. isoheptadecanoyl-CDPdiacylglycerol-serine O-phosphatidyltransferase (rxn10226), EC 2.7.8.8
   L-Serine + CDP-1,2-diisoheptadecanoylglycerol => CMP + H+ + Diisoheptadecanoylphosphatidylserine  (cytosol)
   Genes: INITIAL GAP FILLING

132. isoheptadecanoyl-phosphatidylserine decarboxylase (rxn10232), EC 4.1.1.65
   2 H+ + Diisoheptadecanoylphosphatidylserine <=> CO2 + Diisoheptadecanoylphosphatidylethanolamine  (cytosol)
   Genes: INITIAL GAP FILLING

133. Isobranched phosphatidylethanolamine synthesis (rxn12466)
   0.0003477 Diisoheptadecanoylphosphatidylethanolamine + 0.0003937 Diisotetradecanoylphosphatidylethanolamine + 0.0003771 Diisopentadecanoylphosphatidylethanolamine + 0.0003618 Diisohexadecanoylphosphatidylethanolamine <=> Isobranched phosphatidylethanolamine  (cytosol)
   Genes: UNIVERSAL

134. isoheptadecanoyl-glycerol-3-phosphate O-acyltransferase (rxn10205), EC 2.3.1.15
   Glycerol-3-phosphate + fa11coa => CoA + 1-isoheptadecanoyl-sn-glycerol 3-phosphate  (cytosol)
   Genes: peg.713 and peg.970

135. stearyl-ACP:[acyl-carrier-protein] transferase (rxn05459), EC 2.3.1.3
   CoA + Octodecanoyl-ACP <=> strcoa + ACP  (cytosol)
   Genes: peg.965

136. stearoyl-1-acylglycerol-3-phosphate O-acyltransferase (rxn10213), EC 2.3.1.51
   strcoa + 1-octadecanoyl-sn-glycerol 3-phosphate => CoA + 1,2-dioctadecanoyl-sn-glycerol 3-phosphate  (cytosol)
   Genes: peg.1619

137. CDP-diacylglycerol synthetase (n-C18:0) (rxn08311), EC 2.7.7.41
   CTP + 1,2-dioctadecanoyl-sn-glycerol 3-phosphate <=> PPi + CDP-1,2-dioctadecanoylglycerol  (cytosol)
   Genes: peg.2256

138. diacylglycerol kinase (n-C18:0) (rxn08299), EC 2.7.1.107
   ATP + 1,2-Diacyl-sn-glycerol dioctadecanoyl <=> ADP + 1,2-dioctadecanoyl-sn-glycerol 3-phosphate  (cytosol)
   Genes: peg.290

139. stearoyl-glycerol-3-phosphate O-acyltransferase (rxn10204), EC 2.3.1.15
   Glycerol-3-phosphate + strcoa => CoA + 1-octadecanoyl-sn-glycerol 3-phosphate  (cytosol)
   Genes: peg.713 and peg.970

140. Lysophospholipase L1 (2-acylglycerophosphotidate, n-C18:0) (periplasm) (rxn08801), EC 3.1.1.5
   H2O + 1-octadecanoyl-sn-glycerol 3-phosphate <=> H+ + Glycerol-3-phosphate + ocdca  (cytosol)
   Genes: (peg.1271) or (peg.1690)

141. Phosphatidylglycerol synthase (n-C16:0) (rxn09111), EC 2.7.8.5
   Glycerol-3-phosphate + CDP-1,2-dihexadecanoylglycerol <=> CMP + Phosphatidylglycerophosphate dihexadecanoyl  (cytosol)
   Genes: peg.2239

142. Lysophospholipase L2 (2-acylglycerophosphotidate, n-C18:0) (rxn10371), EC 3.1.1.5
   H2O + 2-octadecanoyl-sn-glycerol 3-phosphate <=> H+ + Glycerol-3-phosphate + ocdca_C18H35O2  (cytosol)
   Genes: (peg.1271) or (peg.1690)

143. glycerol-3-phosphate acyltransferase (C14:1) (rxn08548), EC 2.3.1.15
   Glycerol-3-phosphate + Tetradecenoyl-ACP => ACP + 1-tetradec-7-enoyl-sn-glycerol 3-phosphate  (cytosol)
   Genes: peg.713 and peg.970

144. 1-tetradec-7-enoyl-sn-glycerol 3-phosphate O-acyltransferase (n-C14:1) (rxn08085), EC 2.3.1.51
   Tetradecenoyl-ACP + 1-tetradec-7-enoyl-sn-glycerol 3-phosphate => ACP + 1,2-ditetradec-7-enoyl-sn-glycerol 3-phosphate  (cytosol)
   Genes: peg.1619

145. diacylglycerol kinase (n-C14:1) (rxn08296), EC 2.7.1.107
   ATP + 1,2-Diacyl-sn-glycerol ditetradec-7-enoyl <=> ADP + 1,2-ditetradec-7-enoyl-sn-glycerol 3-phosphate  (cytosol)
   Genes: peg.290

146. CDP-diacylglycerol synthetase (n-C14:1) (rxn08308), EC 2.7.7.41
   CTP + 1,2-ditetradec-7-enoyl-sn-glycerol 3-phosphate <=> PPi + CDP-1,2-ditetradec-7-enoylglycerol  (cytosol)
   Genes: peg.2256

147. Phosphatidylglycerol synthase (n-C14:1) (rxn09110), EC 2.7.8.5
   Glycerol-3-phosphate + CDP-1,2-ditetradec-7-enoylglycerol <=> CMP + Phosphatidylglycerophosphate ditetradec-7-enoyl  (cytosol)
   Genes: peg.2239

148. Lysophospholipase L1 (2-acylglycerophosphotidate, n-C14:1) (periplasm) (rxn08798), EC 3.1.1.5
   H2O + 1-tetradec-7-enoyl-sn-glycerol 3-phosphate <=> H+ + Glycerol-3-phosphate + tetradecenoate  (cytosol)
   Genes: (peg.1271) or (peg.1690)

149. glycerol-3-phosphate acyltransferase (C12:0) (rxn08546), EC 2.3.1.15
   Glycerol-3-phosphate + Dodecanoyl-ACP => ACP + 1-dodecanoyl-sn-glycerol 3-phosphate  (cytosol)
   Genes: peg.713 and peg.970

150. 1-tetradecanoyl-sn-glycerol 3-phosphate O-acyltransferase (n-C12:0) (rxn08083), EC 2.3.1.51
   Dodecanoyl-ACP + 1-dodecanoyl-sn-glycerol 3-phosphate => ACP + 1,2-didodecanoyl-sn-glycerol 3-phosphate  (cytosol)
   Genes: peg.1619

151. diacylglycerol kinase (n-C12:0) (rxn08294), EC 2.7.1.107
   ATP + 1,2-Diacyl-sn-glycerol didodecanoyl <=> ADP + 1,2-didodecanoyl-sn-glycerol 3-phosphate  (cytosol)
   Genes: peg.290

152. CDP-diacylglycerol synthetase (n-C12:0) (rxn08306), EC 2.7.7.41
   CTP + 1,2-didodecanoyl-sn-glycerol 3-phosphate <=> PPi + CDP-1,2-didodecanoylglycerol  (cytosol)
   Genes: peg.2256

153. Phosphatidylglycerol synthase (n-C16:1) (rxn09112), EC 2.7.8.5
   Glycerol-3-phosphate + CDP-1,2-dihexadec-9-enoylglycerol <=> CMP + Phosphatidylglycerophosphate dihexadec-9-enoyl  (cytosol)
   Genes: peg.2239

154. Lysophospholipase L2 (2-acylglycerophosphotidate, n-C14:1) (rxn08819), EC 3.1.1.5
   H2O + 2-tetradec-7-enoyl-sn-glycerol 3-phosphate <=> H+ + Glycerol-3-phosphate + tetradecenoate  (cytosol)
   Genes: (peg.1271) or (peg.1690)

155. glycerol-3-phosphate acyltransferase (C18:0) (rxn08551), EC 2.3.1.15
   Glycerol-3-phosphate + Octadecanoyl-ACP => ACP + 1-octadecanoyl-sn-glycerol 3-phosphate  (cytosol)
   Genes: peg.713 and peg.970

156. 1-octadecanoyl-sn-glycerol 3-phosphate O-acyltransferase (n-C18:0) (rxn08088), EC 2.3.1.51
   Octadecanoyl-ACP + 1-octadecanoyl-sn-glycerol 3-phosphate => ACP + 1,2-dioctadecanoyl-sn-glycerol 3-phosphate  (cytosol)
   Genes: peg.1619

157. glycerol-3-phosphate transport in via proton symport (rxn05578)
   H+ [extracellular] + Glycerol-3-phosphate [extracellular] <=> H+ [cytosol] + Glycerol-3-phosphate [cytosol]
   Genes: peg.788

158. Phosphatidylglycerol synthase (n-C18:1) (rxn09114), EC 2.7.8.5
   Glycerol-3-phosphate + CDP-1,2-dioctadec-11-enoylglycerol <=> CMP + Phosphatidylglycerophosphate dioctadec-11-enoyl  (cytosol)
   Genes: peg.2239

159. Lysophospholipase L2 (2-acylglycerophosphotidate, n-C12:0) (rxn08817), EC 3.1.1.5
   H2O + 2-dodecanoyl-sn-glycerol 3-phosphate <=> H+ + Glycerol-3-phosphate + ddca  (cytosol)
   Genes: (peg.1271) or (peg.1690)

160. glycerol-3-phosphate acyltransferase (C16:1) (rxn08550), EC 2.3.1.15
   Glycerol-3-phosphate + Hexadecenoyl-ACP => ACP + 1-hexadec-9-enoyl-sn-glycerol 3-phosphate  (cytosol)
   Genes: peg.713 and peg.970

161. 1-hexadec-7-enoyl-sn-glycerol 3-phosphate O-acyltransferase (n-C16:1) (rxn08087), EC 2.3.1.51
   Hexadecenoyl-ACP + 1-hexadec-9-enoyl-sn-glycerol 3-phosphate => ACP + 1,2-dihexadec-9-enoyl-sn-glycerol 3-phosphate  (cytosol)
   Genes: peg.1619

162. diacylglycerol kinase (n-C16:1) (rxn08298), EC 2.7.1.107
   ATP + 1,2-Diacyl-sn-glycerol dihexadec-9-enoyl <=> ADP + 1,2-dihexadec-9-enoyl-sn-glycerol 3-phosphate  (cytosol)
   Genes: peg.290

163. CDP-diacylglycerol synthetase (n-C16:1) (rxn08310), EC 2.7.7.41
   CTP + 1,2-dihexadec-9-enoyl-sn-glycerol 3-phosphate <=> PPi + CDP-1,2-dihexadec-9-enoylglycerol  (cytosol)
   Genes: peg.2256

164. Lysophospholipase L2 (2-acylglycerophosphotidate, n-C16:1) (rxn08821), EC 3.1.1.5
   H2O + 2-hexadec-9-enoyl-sn-glycerol 3-phosphate <=> H+ + Glycerol-3-phosphate + hexadecenoate  (cytosol)
   Genes: (peg.1271) or (peg.1690)

165. Lysophospholipase L1 (2-acylglycerophosphotidate, n-C18:1) (periplasm) (rxn08802), EC 3.1.1.5
   H2O + 1-octadec-11-enoyl-sn-glycerol 3-phosphate <=> H+ + Glycerol-3-phosphate + octadecenoate  (cytosol)
   Genes: (peg.1271) or (peg.1690)

166. glycerol-3-phosphate acyltransferase (C18:1) (rxn08552), EC 2.3.1.15
   Glycerol-3-phosphate + Octadecenoyl-ACP => ACP + 1-octadec-11-enoyl-sn-glycerol 3-phosphate  (cytosol)
   Genes: peg.713 and peg.970

167. 1-octadec-7-enoyl-sn-glycerol 3-phosphate O-acyltransferase (n-C18:1) (rxn08089), EC 2.3.1.51
   Octadecenoyl-ACP + 1-octadec-11-enoyl-sn-glycerol 3-phosphate => ACP + 1,2-dioctadec-11-enoyl-sn-glycerol 3-phosphate  (cytosol)
   Genes: peg.1619

168. CDP-diacylglycerol synthetase (n-C18:1) (rxn08312), EC 2.7.7.41
   CTP + 1,2-dioctadec-11-enoyl-sn-glycerol 3-phosphate <=> PPi + CDP-1,2-dioctadec-11-enoylglycerol  (cytosol)
   Genes: peg.2256

169. diacylglycerol kinase (n-C18:1) (rxn08300), EC 2.7.1.107
   ATP + 1,2-Diacyl-sn-glycerol dioctadec-11-enoyl <=> ADP + 1,2-dioctadec-11-enoyl-sn-glycerol 3-phosphate  (cytosol)
   Genes: peg.290

170. Lysophospholipase L1 (2-acylglycerophosphoglycerol, n-C18:1) (periplasm) (rxn08816), EC 3.1.1.5
   H2O + 1-Acyl-sn-glycero-3-phosphoglycerol octadec-11-enoyl <=> H+ + Glycerophosphoglycerol + octadecenoate  (cytosol)
   Genes: (peg.1271) or (peg.1690)

171. Lysophospholipase L1 (2-acylglycerophosphoglycerol, n-C16:1) (periplasm) (rxn08814), EC 3.1.1.5
   H2O + 1-Acyl-sn-glycero-3-phosphoglycerol hexadec-9-enoyl <=> H+ + Glycerophosphoglycerol + hexadecenoate  (cytosol)
   Genes: (peg.1271) or (peg.1690)

172. Lysophospholipase L2 (2-acylglycerophosphoglycerol, n-C12:0) (rxn08845), EC 3.1.1.5
   H2O + 2-Acyl-sn-glycero-3-phosphoglycerol dodecanoyl <=> H+ + ddca + Glycerophosphoglycerol  (cytosol)
   Genes: (peg.1271) or (peg.1690)

173. Lysophospholipase L2 (2-acylglycerophosphoethanolamine, n-C12:0) (rxn08838), EC 3.1.1.5
   H2O + 2-Acyl-sn-glycero-3-phosphoethanolamine dodecanoyl <=> H+ + Glycerophosphoethanolamine + ddca  (cytosol)
   Genes: (peg.1271) or (peg.1690)

174. Lysophospholipase L2 (2-acylglycerophosphoethanolamine, n-C16:0) (rxn08841), EC 3.1.1.5
   H2O + 2-Acyl-sn-glycero-3-phosphoethanolamine (n-C16:0) <=> H+ + Palmitate + Glycerophosphoethanolamine  (cytosol)
   Genes: (peg.1271) or (peg.1690)

175. Lysophospholipase L2 (2-acylglycerophosphoglycerol, n-C16:0) (rxn08848), EC 3.1.1.5
   H2O + 2-Acyl-sn-glycero-3-phosphoglycerol hexadecanoyl <=> H+ + Palmitate + Glycerophosphoglycerol  (cytosol)
   Genes: (peg.1271) or (peg.1690)

176. Lysophospholipase L2 (2-acylglycerophosphoglycerol, n-C16:1) (rxn08849), EC 3.1.1.5
   H2O + 2-Acyl-sn-glycero-3-phosphoglycerol hexadec-9-enoyl <=> H+ + Glycerophosphoglycerol + hexadecenoate  (cytosol)
   Genes: (peg.1271) or (peg.1690)

177. Lysophospholipase L2 (2-acylglycerophosphoglycerol, n-C14:1) (rxn08847), EC 3.1.1.5
   H2O + 2-Acyl-sn-glycero-3-phosphoglycerol tetradec-7-enoyl <=> H+ + Glycerophosphoglycerol + tetradecenoate  (cytosol)
   Genes: (peg.1271) or (peg.1690)

178. Lysophospholipase L1 (2-acylglycerophosphoglycerol, n-C14:1) (periplasm) (rxn08812), EC 3.1.1.5
   H2O + 1-Acyl-sn-glycero-3-phosphoglycerol tetradec-7-enoyl <=> H+ + Glycerophosphoglycerol + tetradecenoate  (cytosol)
   Genes: (peg.1271) or (peg.1690)

179. Lysophospholipase L1 (2-acylglycerophosphoglycerol, n-C14:0) (periplasm) (rxn08811), EC 3.1.1.5
   H2O + 1-Acyl-sn-glycero-3-phosphoglycerol tetradecanoyl <=> H+ + Glycerophosphoglycerol + Myristic acid  (cytosol)
   Genes: (peg.1271) or (peg.1690)

180. Lysophospholipase L1 (2-acylglycerophosphoglycerol, n-C18:0) (periplasm) (rxn10370), EC 3.1.1.5
   H2O + 1-Acyl-sn-glycero-3-phosphoglycerol octadecanoyl <=> H+ + Glycerophosphoglycerol + ocdca_C18H35O2  (cytosol)
   Genes: (peg.1271) or (peg.1690)

181. Lysophospholipase L1 (2-acylglycerophosphoglycerol, n-C18:0) (periplasm) (rxn08815), EC 3.1.1.5
   H2O + 1-Acyl-sn-glycero-3-phosphoglycerol octadecanoyl <=> H+ + ocdca + Glycerophosphoglycerol  (cytosol)
   Genes: (peg.1271) or (peg.1690)

182. fatty-acid--CoA ligase (octadecanoate) (rxn09449), EC 6.2.1.3
   ATP + CoA + H+ + ocdca => PPi + AMP + strcoa  (cytosol)
   Genes: (peg.2514) or (peg.1063)

183. Lysophospholipase L2 (2-acylglycerophosphoethanolamine, n-C18:0) (rxn08843), EC 3.1.1.5
   H2O + 2-Acyl-sn-glycero-3-phosphoethanolamine (n-C18:0) <=> H+ + Glycerophosphoethanolamine + ocdca  (cytosol)
   Genes: (peg.1271) or (peg.1690)

184. Lysophospholipase L1 (2-acylglycerophosphoethanolamine, n-C14:0) (periplasm) (rxn08804), EC 3.1.1.5
   H2O + 1-Acyl-sn-glycero-3-phosphoethanolamine tetradecanoyl <=> H+ + Glycerophosphoethanolamine + Myristic acid  (cytosol)
   Genes: (peg.1271) or (peg.1690)

185. Lysophospholipase L2 (2-acylglycerophosphoethanolamine, n-C14:0) (rxn08839), EC 3.1.1.5
   H2O + 2-Acyl-sn-glycero-3-phosphoethanolamine tetradecanoyl <=> H+ + Glycerophosphoethanolamine + Myristic acid  (cytosol)
   Genes: (peg.1271) or (peg.1690)

186. fatty-acid--CoA ligase (tetradecanoate) (rxn05736), EC 6.2.1.3
   ATP + CoA + H+ + Myristic acid => PPi + AMP + Myristoyl-CoA  (cytosol)
   Genes: (peg.2514) or (peg.1063)

187. Lysophospholipase L2 (2-acylglycerophosphoglycerol, n-C14:0) (rxn08846), EC 3.1.1.5
   H2O + 2-Acyl-sn-glycero-3-phosphoglycerol tetradecanoyl <=> H+ + Glycerophosphoglycerol + Myristic acid  (cytosol)
   Genes: (peg.1271) or (peg.1690)

188. Lysophospholipase L2 (2-acylglycerophosphoglycerol, n-C18:0) (rxn08850), EC 3.1.1.5
   H2O + 2-Acyl-sn-glycero-3-phosphoglycerol octadecanoyl <=> H+ + ocdca + Glycerophosphoglycerol  (cytosol)
   Genes: (peg.1271) or (peg.1690)

189. fatty-acid--CoA ligase (hexadecenoate), peroxisomal (rxn09450), EC 6.2.1.3
   ATP + CoA + H+ + hexadecenoate => PPi + AMP + Hexadecenoyl-CoA  (cytosol)
   Genes: (peg.2514) or (peg.1063)

190. fatty-acid--CoA ligase (octadecenoate) (rxn09448), EC 6.2.1.3
   ATP + CoA + H+ + octadecenoate => PPi + AMP + Octadecenoyl-CoA  (cytosol)
   Genes: (peg.2514) or (peg.1063)

191. 4-methyl-3-oxo-hexanoyl-ACP:NADP+ oxidoreductase (rxn05360), EC 1.1.1.0
   NADPH + H+ + 4-methyl-3-oxo-hexanoyl-ACP <=> NADP + 4-methyl-3-hydroxy-hexanoyl-ACP  (cytosol)
   Genes: peg.964

192. 4-methyl-3-hydroxy-hexanoyl-ACP hydro-lyase (rxn05361), EC 4.2.1.0
   4-methyl-3-hydroxy-hexanoyl-ACP <=> H2O + 4-methyl-trans-hex-2-enoyl-ACP  (cytosol)
   Genes: peg.612

193. 4-methyl-trans-hex-2-enoyl-ACP:NAD+ oxidoreductase (A-specific) (rxn05433), EC 1.3.1.0
   NADH + H+ + 4-methyl-trans-hex-2-enoyl-ACP => NAD + 4-methyl-hexanoyl-ACP  (cytosol)
   Genes: peg.40

194. 4-methyl-hexanoyl-ACP:malonyl-[acyl-carrier-protein] C-acyltransferase (decarboxylating) (rxn05363), EC 2.3.1.0
   H+ + Malonyl-acyl-carrierprotein- + 4-methyl-hexanoyl-ACP => CO2 + ACP + 6-methyl-3-oxo-octanoyl-ACP  (cytosol)
   Genes: peg.85 and peg.81

195. 6-methyl-3-oxo-octanoyl-ACP:NADP+ oxidoreductase (rxn05364), EC 1.1.1.0
   NADPH + H+ + 6-methyl-3-oxo-octanoyl-ACP <=> NADP + 6-methyl-3-hydroxy-octanoyl-ACP  (cytosol)
   Genes: peg.964

196. 6-methyl-3-hydroxy-octanoyl-ACP hydro-lyase (rxn05365), EC 4.2.1.0
   6-methyl-3-hydroxy-octanoyl-ACP <=> H2O + 6-methyl-trans-oct-2-enoyl-ACP  (cytosol)
   Genes: peg.612

197. 6-methyl-trans-oct-2-enoyl-ACP:NAD+ oxidoreductase (A-specific) (rxn05434), EC 1.3.1.0
   NADH + H+ + 6-methyl-trans-oct-2-enoyl-ACP => NAD + 6-methyl-octanoyl-ACP  (cytosol)
   Genes: peg.40

198. 6-methyl-octanoyl-ACP:malonyl-[acyl-carrier-protein] C-acyltransferase (decarboxylating) (rxn05367), EC 2.3.1.0
   H+ + Malonyl-acyl-carrierprotein- + 6-methyl-octanoyl-ACP => CO2 + ACP + 8-methyl-3-oxo-decanoyl-ACP  (cytosol)
   Genes: peg.85 and peg.81

199. 8-methyl-3-oxo-decanoyl-ACP:NADP+ oxidoreductase (rxn05368), EC 1.1.1.0
   NADPH + H+ + 8-methyl-3-oxo-decanoyl-ACP <=> NADP + 8-methyl-3-hydroxy-decanoyl-ACP  (cytosol)
   Genes: peg.964

200. 8-methyl-3-hydroxy-decanoyl-ACP hydro-lyase (rxn05369), EC 4.2.1.0
   8-methyl-3-hydroxy-decanoyl-ACP <=> H2O + 8-methyl-trans-dec-2-enoyl-ACP  (cytosol)
   Genes: peg.612

201. 8-methyl-trans-dec-2-enoyl-ACP:NAD+ oxidoreductase (A-specific) (rxn05435), EC 1.3.1.0
   NADH + H+ + 8-methyl-trans-dec-2-enoyl-ACP => NAD + 8-methyl-decanoyl-ACP  (cytosol)
   Genes: peg.40

202. 8-methyl-decanoyl-ACP:malonyl-[acyl-carrier-protein] C-acyltransferase (decarboxylating) (rxn05371), EC 2.3.1.0
   H+ + Malonyl-acyl-carrierprotein- + 8-methyl-decanoyl-ACP => CO2 + ACP + 10-methyl-3-oxo-dodecanoyl-ACP  (cytosol)
   Genes: peg.85 and peg.81

203. 10-methyl-3-oxo-dodecanoyl-ACP:NADP+ oxidoreductase (rxn05372), EC 1.1.1.0
   NADPH + H+ + 10-methyl-3-oxo-dodecanoyl-ACP <=> NADP + 10-methyl-3-hydroxy-dodecanoyl-ACP  (cytosol)
   Genes: peg.964

204. 10-methyl-3-hydroxy-dodecanoyl-ACP hydro-lyase (rxn05373), EC 4.2.1.0
   10-methyl-3-hydroxy-dodecanoyl-ACP <=> H2O + 10-methyl-trans-dodec-2-enoyl-ACP  (cytosol)
   Genes: peg.612

205. 10-methyl-trans-dodec-2-enoyl-ACP:NAD+ oxidoreductase (A-specific) (rxn05436), EC 1.3.1.0
   NADH + H+ + 10-methyl-trans-dodec-2-enoyl-ACP => NAD + 10-methyl-dodecanoyl-ACP  (cytosol)
   Genes: peg.40

206. 10-methyl-dodecanoyl-ACP:malonyl-[acyl-carrier-protein] C-acyltransferase (decarboxylating) (rxn05375), EC 2.3.1.0
   H+ + Malonyl-acyl-carrierprotein- + 10-methyl-dodecanoyl-ACP => CO2 + ACP + 12-methyl-3-oxo-tetra-decanoyl-ACP  (cytosol)
   Genes: peg.85 and peg.81

207. 12-methyl-3-oxo-tetra-decanoyl-ACP:NADP+ oxidoreductase (rxn05376), EC 1.1.1.0
   NADPH + H+ + 12-methyl-3-oxo-tetra-decanoyl-ACP <=> NADP + 12-methyl-3-hydroxy-tetra-decanoyl-ACP  (cytosol)
   Genes: peg.964

208. 12-methyl-3-hydroxy-tetra-decanoyl-ACP hydro-lyase (rxn05377), EC 4.2.1.0
   12-methyl-3-hydroxy-tetra-decanoyl-ACP <=> H2O + 12-methyl-trans-tetra-dec-2-enoyl-ACP  (cytosol)
   Genes: peg.612

209. 12-methyl-trans-tetra-dec-2-enoyl-ACP:NAD+ oxidoreductase (A-specific) (rxn05437), EC 1.3.1.0
   NADH + H+ + 12-methyl-trans-tetra-dec-2-enoyl-ACP => NAD + 12-methyl-tetra-decanoyl-ACP  (cytosol)
   Genes: peg.40

210. 12-methyl-tetra-decanoyl-ACP:malonyl-[acyl-carrier-protein] C-acyltransferase (decarboxylating) (rxn05379), EC 2.3.1.0
   H+ + Malonyl-acyl-carrierprotein- + 12-methyl-tetra-decanoyl-ACP => CO2 + ACP + 14-methyl-3-oxo-hexa-decanoyl-ACP  (cytosol)
   Genes: peg.85 and peg.81

211. 14-methyl-3-oxo-hexa-decanoyl-ACP:NADP+ oxidoreductase (rxn05380), EC 1.1.1.0
   NADPH + H+ + 14-methyl-3-oxo-hexa-decanoyl-ACP <=> NADP + 14-methyl-3-hydroxy-hexa-decanoyl-ACP  (cytosol)
   Genes: peg.964

212. 14-methyl-3-hydroxy-hexa-decanoyl-ACP hydro-lyase (rxn05381), EC 4.2.1.0
   14-methyl-3-hydroxy-hexa-decanoyl-ACP <=> H2O + 14-methyl-trans-hexa-dec-2-enoyl-ACP  (cytosol)
   Genes: peg.612

213. 14-methyl-trans-hexa-dec-2-enoyl-ACP:NAD+ oxidoreductase (A-specific) (rxn05438), EC 1.3.1.0
   NADH + H+ + 14-methyl-trans-hexa-dec-2-enoyl-ACP => NAD + 14-methyl-hexa-decanoyl-ACP  (cytosol)
   Genes: peg.40

214. palmitoyl-1-acylglycerol-3-phosphate O-acyltransferase (rxn10211), EC 2.3.1.51
   Palmitoyl-CoA + 1-hexadecanoyl-sn-glycerol 3-phosphate => CoA + 1,2-dihexadecanoyl-sn-glycerol 3-phosphate  (cytosol)
   Genes: peg.1619

215. diacylglycerol kinase (n-C16:0) (rxn08297), EC 2.7.1.107
   ATP + 1,2-Diacyl-sn-glycerol dihexadecanoyl <=> ADP + 1,2-dihexadecanoyl-sn-glycerol 3-phosphate  (cytosol)
   Genes: peg.290

216. CDP-diacylglycerol synthetase (n-C16:0) (rxn08309), EC 2.7.7.41
   CTP + 1,2-dihexadecanoyl-sn-glycerol 3-phosphate <=> PPi + CDP-1,2-dihexadecanoylglycerol  (cytosol)
   Genes: peg.2256

217. 1-hexadecanoyl-sn-glycerol 3-phosphate O-acyltransferase (n-C16:0) (rxn08086), EC 2.3.1.51
   Palmitoyl-ACP + 1-hexadecanoyl-sn-glycerol 3-phosphate => ACP + 1,2-dihexadecanoyl-sn-glycerol 3-phosphate  (cytosol)
   Genes: peg.1619

218. 1-tetradecanoyl-sn-glycerol 3-phosphate O-acyltransferase (n-C14:0) (rxn08084), EC 2.3.1.51
   Myristoyl-ACP + 1-tetradecanoyl-sn-glycerol 3-phosphate => ACP + 1,2-ditetradecanoyl-sn-glycerol 3-phosphate  (cytosol)
   Genes: peg.1619

219. Isobranched carbiolipin synthesis (rxn12463)
   0.0002371 Isoheptadecanoylcardiolipin (B. subtilis) + 0.0002576 Isopentadecanoylcardiolipin (B. subtilis) + 0.0002469 Isohexadecanoylcardiolipin (B. subtilis) <=> Isobranched carbiolipin  (cytosol)
   Genes: UNIVERSAL

220. Isobranched phosphatidylglycerol synthesis (rxn12469)
   0.0003338 Diisoheptadecanoylphosphatidylglycerol + 0.0003759 Diisotetradecanoylphosphatidylglycerol + 0.0003608 Diisopentadecanoylphosphatidylglycerol + 0.0003467 Diisohexadecanoylphosphatidylglycerol <=> Isobranched phosphatidylglycerol  (cytosol)
   Genes: UNIVERSAL

221. 5-methyl-3-oxo-hexanoyl-ACP:NADP+ oxidoreductase (rxn05385), EC 1.1.1.0
   NADPH + H+ + 5-methyl-3-oxo-hexanoyl-ACP <=> NADP + 5-methyl-3-hydroxy-hexanoyl-ACP  (cytosol)
   Genes: peg.964

222. 5-methyl-3-hydroxy-hexanoyl-ACP hydro-lyase (rxn05386), EC 4.2.1.0
   5-methyl-3-hydroxy-hexanoyl-ACP <=> H2O + 5-methyl-trans-hex-2-enoyl-ACP  (cytosol)
   Genes: peg.612

223. 5-methyl-trans-hex-2-enoyl-ACP:NAD+ oxidoreductase (A-specific) (rxn05439), EC 1.3.1.0
   NADH + H+ + 5-methyl-trans-hex-2-enoyl-ACP => NAD + 5-methyl-hexanoyl-ACP  (cytosol)
   Genes: peg.40

224. 5-methyl-hexanoyl-ACP:malonyl-[acyl-carrier-protein] C-acyltransferase (decarboxylating) (rxn05388), EC 2.3.1.0
   H+ + Malonyl-acyl-carrierprotein- + 5-methyl-hexanoyl-ACP => CO2 + ACP + 7-methyl-3-oxo-octanoyl-ACP  (cytosol)
   Genes: peg.85 and peg.81

225. 7-methyl-3-oxo-octanoyl-ACP:NADP+ oxidoreductase (rxn05389), EC 1.1.1.0
   NADPH + H+ + 7-methyl-3-oxo-octanoyl-ACP <=> NADP + 7-methyl-3-hydroxy-octanoyl-ACP  (cytosol)
   Genes: peg.964

226. 7-methyl-3-hydroxy-octanoyl-ACP hydro-lyase (rxn05390), EC 4.2.1.0
   7-methyl-3-hydroxy-octanoyl-ACP <=> H2O + 7-methyl-trans-oct-2-enoyl-ACP  (cytosol)
   Genes: peg.612

227. 7-methyl-trans-oct-2-enoyl-ACP:NAD+ oxidoreductase (A-specific) (rxn05440), EC 1.3.1.0
   NADH + H+ + 7-methyl-trans-oct-2-enoyl-ACP => NAD + 7-methyl-octanoyl-ACP  (cytosol)
   Genes: peg.40

228. 7-methyl-octanoyl-ACP:malonyl-[acyl-carrier-protein] C-acyltransferase (decarboxylating) (rxn05392), EC 2.3.1.0
   H+ + Malonyl-acyl-carrierprotein- + 7-methyl-octanoyl-ACP => CO2 + ACP + 9-methyl-3-oxo-decanoyl-ACP  (cytosol)
   Genes: peg.85 and peg.81

229. 9-methyl-3-oxo-decanoyl-ACP:NADP+ oxidoreductase (rxn05393), EC 1.1.1.0
   NADPH + H+ + 9-methyl-3-oxo-decanoyl-ACP <=> NADP + 9-methyl-3-hydroxy-decanoyl-ACP  (cytosol)
   Genes: peg.964

230. 9-methyl-3-hydroxy-decanoyl-ACP hydro-lyase (rxn05394), EC 4.2.1.0
   9-methyl-3-hydroxy-decanoyl-ACP <=> H2O + 9-methyl-trans-dec-2-enoyl-ACP  (cytosol)
   Genes: peg.612

231. 9-methyl-trans-dec-2-enoyl-ACP:NAD+ oxidoreductase (A-specific) (rxn05441), EC 1.3.1.0
   NADH + H+ + 9-methyl-trans-dec-2-enoyl-ACP => NAD + 9-methyl-decanoyl-ACP  (cytosol)
   Genes: peg.40

232. 9-methyl-decanoyl-ACP:malonyl-[acyl-carrier-protein] C-acyltransferase (decarboxylating) (rxn05396), EC 2.3.1.0
   H+ + Malonyl-acyl-carrierprotein- + 9-methyl-decanoyl-ACP => CO2 + ACP + 11-methyl-3-oxo-dodecanoyl-ACP  (cytosol)
   Genes: peg.85 and peg.81

233. 11-methyl-3-oxo-dodecanoyl-ACP:NADP+ oxidoreductase (rxn05397), EC 1.1.1.0
   NADPH + H+ + 11-methyl-3-oxo-dodecanoyl-ACP <=> NADP + 11-methyl-3-hydroxy-dodecanoyl-ACP  (cytosol)
   Genes: peg.964

234. 11-methyl-3-hydroxy-dodecanoyl-ACP hydro-lyase (rxn05398), EC 4.2.1.0
   11-methyl-3-hydroxy-dodecanoyl-ACP <=> H2O + 11-methyl-trans-dodec-2-enoyl-ACP  (cytosol)
   Genes: peg.612

235. 11-methyl-trans-dodec-2-enoyl-ACP:NAD+ oxidoreductase (A-specific) (rxn05442), EC 1.3.1.0
   NADH + H+ + 11-methyl-trans-dodec-2-enoyl-ACP => NAD + 11-methyl-dodecanoyl-ACP  (cytosol)
   Genes: peg.40

236. 11-methyl-dodecanoyl-ACP:malonyl-[acyl-carrier-protein] C-acyltransferase (decarboxylating) (rxn05400), EC 2.3.1.0
   H+ + Malonyl-acyl-carrierprotein- + 11-methyl-dodecanoyl-ACP => CO2 + ACP + 13-methyl-3-oxo-tetra-decanoyl-ACP  (cytosol)
   Genes: peg.85 and peg.81

237. 13-methyl-3-oxo-tetra-decanoyl-ACP:NADP+ oxidoreductase (rxn05401), EC 1.1.1.0
   NADPH + H+ + 13-methyl-3-oxo-tetra-decanoyl-ACP <=> NADP + 13-methyl-3-hydroxy-tetra-decanoyl-ACP  (cytosol)
   Genes: peg.964

238. 13-methyl-3-hydroxy-tetra-decanoyl-ACP hydro-lyase (rxn05402), EC 4.2.1.0
   13-methyl-3-hydroxy-tetra-decanoyl-ACP <=> H2O + 13-methyl-trans-tetra-dec-2-enoyl-ACP  (cytosol)
   Genes: peg.612

239. 13-methyl-trans-tetra-dec-2-enoyl-ACP:NAD+ oxidoreductase (A-specific) (rxn05443), EC 1.3.1.0
   NADH + H+ + 13-methyl-trans-tetra-dec-2-enoyl-ACP => NAD + 13-methyl-tetra-decanoyl-ACP  (cytosol)
   Genes: peg.40

240. 13-methyl-tetra-decanoyl-ACP:malonyl-[acyl-carrier-protein] C-acyltransferase (decarboxylating) (rxn05404), EC 2.3.1.0
   H+ + Malonyl-acyl-carrierprotein- + 13-methyl-tetra-decanoyl-ACP => CO2 + ACP + 15-methyl-3-oxo-hexa-decanoyl-ACP  (cytosol)
   Genes: peg.85 and peg.81

241. 15-methyl-3-oxo-hexa-decanoyl-ACP:NADP+ oxidoreductase (rxn05405), EC 1.1.1.0
   NADPH + H+ + 15-methyl-3-oxo-hexa-decanoyl-ACP <=> NADP + 15-methyl-3-hydroxy-hexa-decanoyl-ACP  (cytosol)
   Genes: peg.964

242. 15-methyl-3-hydroxy-hexa-decanoyl-ACP hydro-lyase (rxn05406), EC 4.2.1.0
   15-methyl-3-hydroxy-hexa-decanoyl-ACP <=> H2O + 15-methyl-trans-hexa-dec-2-enoyl-ACP  (cytosol)
   Genes: peg.612

243. 15-methyl-trans-hexa-dec-2-enoyl-ACP:NAD+ oxidoreductase (A-specific) (rxn05444), EC 1.3.1.0
   NADH + H+ + 15-methyl-trans-hexa-dec-2-enoyl-ACP => NAD + 15-methyl-hexa-decanoyl-ACP  (cytosol)
   Genes: peg.40

244. 4-methyl-3-oxo-pentanoyl-ACP:NADP+ oxidoreductase (rxn05410), EC 1.1.1.0
   NADPH + H+ + 4-methyl-3-oxo-pentanoyl-ACP <=> NADP + 4-methyl-3-hydroxy-pentanoyl-ACP  (cytosol)
   Genes: peg.964

245. 4-methyl-3-hydroxy-pentanoyl-ACP hydro-lyase (rxn05411), EC 4.2.1.0
   4-methyl-3-hydroxy-pentanoyl-ACP <=> H2O + 4-methyl-trans-pent-2-enoyl-ACP  (cytosol)
   Genes: peg.612

246. 4-methyl-trans-pent-2-enoyl-ACP:NAD+ oxidoreductase (A-specific) (rxn05445), EC 1.3.1.0
   NADH + H+ + 4-methyl-trans-pent-2-enoyl-ACP => NAD + 4-methyl-pentanoyl-ACP  (cytosol)
   Genes: peg.40

247. 4-methyl-pentanoyl-ACP:malonyl-[acyl-carrier-protein] C-acyltransferase (decarboxylating) (rxn05413), EC 2.3.1.0
   H+ + Malonyl-acyl-carrierprotein- + 4-methyl-pentanoyl-ACP => CO2 + ACP + 6-methyl-3-oxo-heptanoyl-ACP  (cytosol)
   Genes: peg.85 and peg.81

248. 6-methyl-3-oxo-heptanoyl-ACP:NADP+ oxidoreductase (rxn05414), EC 1.1.1.0
   NADPH + H+ + 6-methyl-3-oxo-heptanoyl-ACP <=> NADP + 6-methyl-3-hydroxy-heptanoyl-ACP  (cytosol)
   Genes: peg.964

249. 6-methyl-3-hydroxy-heptanoyl-ACP hydro-lyase (rxn05415), EC 4.2.1.0
   6-methyl-3-hydroxy-heptanoyl-ACP <=> H2O + 6-methyl-trans-hept-2-enoyl-ACP  (cytosol)
   Genes: peg.612

250. 6-methyl-trans-hept-2-enoyl-ACP:NAD+ oxidoreductase (A-specific) (rxn05446), EC 1.3.1.0
   NADH + H+ + 6-methyl-trans-hept-2-enoyl-ACP => NAD + 6-methyl-heptanoyl-ACP  (cytosol)
   Genes: peg.40

251. 6-methyl-heptanoyl-ACP:malonyl-[acyl-carrier-protein] C-acyltransferase (decarboxylating) (rxn05417), EC 2.3.1.0
   H+ + Malonyl-acyl-carrierprotein- + 6-methyl-heptanoyl-ACP => CO2 + ACP + 8-methyl-3-oxo-nonanoyl-ACP  (cytosol)
   Genes: peg.85 and peg.81

252. 8-methyl-3-oxo-nonanoyl-ACP:NADP+ oxidoreductase (rxn05418), EC 1.1.1.0
   NADPH + H+ + 8-methyl-3-oxo-nonanoyl-ACP <=> NADP + 8-methyl-3-hydroxy-nonanoyl-ACP  (cytosol)
   Genes: peg.964

253. 8-methyl-3-hydroxy-nonanoyl-ACP hydro-lyase (rxn05419), EC 4.2.1.0
   8-methyl-3-hydroxy-nonanoyl-ACP <=> H2O + 8-methyl-trans-non-2-enoyl-ACP  (cytosol)
   Genes: peg.612

254. 8-methyl-trans-non-2-enoyl-ACP:NAD+ oxidoreductase (A-specific) (rxn05447), EC 1.3.1.0
   NADH + H+ + 8-methyl-trans-non-2-enoyl-ACP => NAD + 8-methyl-nonanoyl-ACP  (cytosol)
   Genes: peg.40

255. 8-methyl-nonanoyl-ACP:malonyl-[acyl-carrier-protein] C-acyltransferase (decarboxylating) (rxn05421), EC 2.3.1.0
   H+ + Malonyl-acyl-carrierprotein- + 8-methyl-nonanoyl-ACP => CO2 + ACP + 10-methyl-3-oxo-undecanoyl-ACP  (cytosol)
   Genes: peg.85 and peg.81

256. 10-methyl-3-oxo-undecanoyl-ACP:NADP+ oxidoreductase (rxn05422), EC 1.1.1.0
   NADPH + H+ + 10-methyl-3-oxo-undecanoyl-ACP <=> NADP + 10-methyl-3-hydroxy-undecanoyl-ACP  (cytosol)
   Genes: peg.964

257. 10-methyl-3-hydroxy-undecanoyl-ACP hydro-lyase (rxn05423), EC 4.2.1.0
   10-methyl-3-hydroxy-undecanoyl-ACP <=> H2O + 10-methyl-trans-undec-2-enoyl-ACP  (cytosol)
   Genes: peg.612

258. 10-methyl-trans-undec-2-enoyl-ACP:NAD+ oxidoreductase (A-specific) (rxn05448), EC 1.3.1.0
   NADH + H+ + 10-methyl-trans-undec-2-enoyl-ACP => NAD + 10-methyl-undecanoyl-ACP  (cytosol)
   Genes: peg.40

259. 10-methyl-undecanoyl-ACP:malonyl-[acyl-carrier-protein] C-acyltransferase (decarboxylating) (rxn05425), EC 2.3.1.0
   H+ + Malonyl-acyl-carrierprotein- + 10-methyl-undecanoyl-ACP => CO2 + ACP + 12-methyl-3-oxo-tridecanoyl-ACP  (cytosol)
   Genes: peg.85 and peg.81

260. 12-methyl-3-oxo-tridecanoyl-ACP:NADP+ oxidoreductase (rxn05426), EC 1.1.1.0
   NADPH + H+ + 12-methyl-3-oxo-tridecanoyl-ACP <=> NADP + 12-methyl-3-hydroxy-tridecanoyl-ACP  (cytosol)
   Genes: peg.964

261. 12-methyl-3-hydroxy-tridecanoyl-ACP hydro-lyase (rxn05427), EC 4.2.1.0
   12-methyl-3-hydroxy-tridecanoyl-ACP <=> H2O + 12-methyl-trans-tridec-2-enoyl-ACP  (cytosol)
   Genes: peg.612

262. 12-methyl-trans-tridec-2-enoyl-ACP:NAD+ oxidoreductase (A-specific) (rxn05449), EC 1.3.1.0
   NADH + H+ + 12-methyl-trans-tridec-2-enoyl-ACP => NAD + 12-methyl-tridecanoyl-ACP  (cytosol)
   Genes: peg.40

263. 12-methyl-tridecanoyl-ACP:malonyl-[acyl-carrier-protein] C-acyltransferase (decarboxylating) (rxn05429), EC 2.3.1.0
   H+ + Malonyl-acyl-carrierprotein- + 12-methyl-tridecanoyl-ACP => CO2 + ACP + 14-methyl-3-oxo-pentadecanoyl-ACP  (cytosol)
   Genes: peg.85 and peg.81

264. 14-methyl-3-oxo-pentadecanoyl-ACP:NADP+ oxidoreductase (rxn05430), EC 1.1.1.0
   NADPH + H+ + 14-methyl-3-oxo-pentadecanoyl-ACP <=> NADP + 14-methyl-3-hydroxy-pentadecanoyl-ACP  (cytosol)
   Genes: peg.964

265. 14-methyl-3-hydroxy-pentadecanoyl-ACP hydro-lyase (rxn05431), EC 4.2.1.0
   14-methyl-3-hydroxy-pentadecanoyl-ACP <=> H2O + 14-methyl-trans-pentadec-2-enoyl-ACP  (cytosol)
   Genes: peg.612

266. 14-methyl-trans-pentadec-2-enoyl-ACP:NAD+ oxidoreductase (A-specific) (rxn05450), EC 1.3.1.0
   NADH + H+ + 14-methyl-trans-pentadec-2-enoyl-ACP => NAD + 14-methyl-pentadecanoyl-ACP  (cytosol)
   Genes: peg.40

267. Indole-3-acetamide amidohydrolase (rxn02222), EC 3.5.1.4
   H2O + Indole-3-acetamide => NH3 + Indoleacetate  (cytosol)
   Genes: peg.1343

268. D-Glucose-ABC transport (rxn05147), EC 7.5.2.-
   H2O [cytosol] + ATP [cytosol] + D-Glucose [extracellular] => ADP [cytosol] + Phosphate [cytosol] + D-Glucose [cytosol] + H+ [cytosol]
   Genes: peg.1081 and peg.1082 and peg.1080

269. 6-Phospho-beta-D-glucosyl-(1,4)-D-gluxose glucohydrolase (rxn00608), EC 3.2.1.86
   H2O + cellobiose 6-phoshate <=> D-Glucose + D-glucose-6-phosphate  (cytosol)
   Genes: peg.1161